Carbon fixation in photosynthetic organisms in Lacticaseibacillus rhamnosus
Subsystem of Lactobacillus rhamnosus strain Lr108 (Tjmoutinho/Lactobacillus), a genome-scale metabolic model of Lacticaseibacillus rhamnosus. It holds 3 reactions and 5 genes.
The model file names no subsystems; reactions are grouped by the subsystem or pathway that their identifiers have in BiGG, VMH, KEGG or MetaCyc, so a group may be only a fragment of its pathway.

1. Sedoheptulose 1,7-bisphosphate D-glyceraldehyde-3-phosphate-lyase (rxn01334_c), EC 4.1.2.-, 4.1.2.13
   Sedoheptulose 1,7-bisphosphate <-> Glycerone-phosphate + D-Erythrose4-phosphate  (cytosol)
   Genes: 47715__SBML_DOT^SBML_DOT__peg_._2323 or 47715__SBML_DOT^SBML_DOT__peg_._2374 or 47715__SBML_DOT^SBML_DOT__peg_._2645

2. Sedoheptulose 1,7-bisphosphate 1-phosphohydrolase (rxn01345_c), EC 3.1.3.11, 3.1.3.37
   H2O + Sedoheptulose 1,7-bisphosphate -> Phosphate + Sedoheptulose7-phosphate  (cytosol)
   Genes: 47715__SBML_DOT^SBML_DOT__peg_._1623

3. D-fructose-6-phosphate D-erythrose-4-phosphate-lyase (adding phosphate; acetyl-phosphate-forming) (rxn00548_c), EC 4.1.2.22
   Phosphate + D-fructose-6-phosphate -> H2O + Acetylphosphate + D-Erythrose4-phosphate  (cytosol)
   Genes: 47715__SBML_DOT^SBML_DOT__peg_._2658